Lactobacillus plantarum strain 1 (Tjmoutinho/Lactobacillus): Vitamin B6 metabolism
Organism: Lactiplantibacillus plantarum
7 reactions and 4 genes.
The model file names no subsystems; reactions are grouped by the subsystem or pathway that their identifiers have in BiGG, VMH, KEGG or MetaCyc, so a group may be only a fragment of its pathway.

1. D-erythrose 4-phosphate:NAD+ oxidoreductase, EC 1.2.1.72
   H2O + NAD + D-Erythrose4-phosphate → NADH + 2 H+ + 4-Phosphoerythronate  (cytosol)
   Genes: 1590_._240_._peg_._770

2. ATP:pyridoxal 5'-phosphotransferase, EC 2.7.1.35
   ATP + Pyridoxal ⇌ ADP + Pyridoxal phosphate + H+  (cytosol)
   Genes: 1590_._240_._peg_._2631

3. O-Phospho-4-hydroxy-L-threonine phospho-lyase (adding water), EC 4.2.3.1
   H2O + 4-(Phosphonooxy)-threonine → Phosphate + 4-Hydroxy-L-threonine  (cytosol)
   Genes: 1590_._240_._peg_._2378

4. ATP:pyridoxine 5'-phosphotransferase, EC 2.7.1.-, 2.7.1.35
   ATP + Pyridoxol ⇌ ADP + H+ + Pyridoxine phosphate  (cytosol)
   Genes: 1590_._240_._peg_._2631

5. ATP:pyridoxal 5'-phosphotransferase, EC 2.7.1.35
   ATP + PM ⇌ ADP + H+ + Pyridoxamine phosphate  (cytosol)
   Genes: 1590_._240_._peg_._2631

6. O-Phospho-4-hydroxy-L-threonine:2-oxoglutarate aminotransferase, EC 2.6.1.52
   2-Oxoglutarate + 4-(Phosphonooxy)-threonine ⇌ L-Glutamate + 2-Oxo-3-hydroxy-4-phosphobutanoate  (cytosol)
   Genes: 1590_._240_._peg_._178

7. Pyridoxal 5-phosphate synthase
   L-Glutamine + Glyceraldehyde3-phosphate + D-Ribulose5-phosphate → 3 H2O + Phosphate + Pyridoxal phosphate + L-Glutamate + H+  (cytosol)